One subsystem of new_model_v2 (LewisLabUCSD/celegans_reconciliation), a genome-scale metabolic model of an organism or community that the file does not name: 109 reactions and 66 genes.

1. citrate transport via sodium symport
   2 Sodium [extracellular space] + Citrate [extracellular space] ⇌ Citrate [cytosol] + 2 Sodium [cytosol]
   Genes: (R107.1) or (F31F6.6)
   Evidence: PMID 12480943

2. AKG transport via sodium symport
   3 Sodium [extracellular space] + 2-Oxoglutarate [extracellular space] ⇌ 2-Oxoglutarate [cytosol] + 3 Sodium [cytosol]
   Genes: B0285.6
   Evidence: PMID 8946005, 8967342

3. Water And Glycerol Transport by Aqp
   H2O [extracellular space] + Glycerol [extracellular space] ⇌ H2O [cytosol] + Glycerol [cytosol]
   Genes: C01G6.1 or M02F4.8 or Y69E1A.7 or F32A5.5 or K02G10.7

4. HDCAFAPMtc
   Hexadecanoate (n-C16:0) [extracellular space] → Hexadecanoate (n-C16:0) [cytosol]
   Genes: C01G6.1 or M02F4.8 or Y69E1A.7 or F32A5.5 or K02G10.7

5. Inosine transport in via proton symport
   H+ [extracellular space] + Inosine [extracellular space] ⇌ H+ [cytosol] + Inosine [cytosol]
   Genes: F52H2.4 or ZK822.5

6. Lignocerate Transport by FATP
   ATP [cytosol] + Coenzyme A [cytosol] + lignocerate [extracellular space] → AMP [cytosol] + Diphosphate [cytosol] + tetracosanoyl-CoA [cytosol]
   Genes: T27A1.5 or Y43F4B.7 or H32K16.1 or Y38H6C.17 or C44B7.6 or F59B2.2 or D1009.1 or F28D1.9

7. LGNCFATtc
   lignocerate [extracellular space] → lignocerate [cytosol]
   Genes: C01G6.1 or M02F4.8 or Y69E1A.7 or F32A5.5 or K02G10.7

8. OCDCAFAPMtc
   octadecanoate (n-C18:0) [extracellular space] → octadecanoate (n-C18:0) [cytosol]
   Genes: C01G6.1 or M02F4.8 or Y69E1A.7 or F32A5.5 or K02G10.7

9. OCDCAFATPtc
   ATP [cytosol] + Coenzyme A [cytosol] + octadecanoate (n-C18:0) [extracellular space] → AMP [cytosol] + Diphosphate [cytosol] + Stearoyl-CoA (n-C18:0CoA) [cytosol]
   Genes: T27A1.5 or Y43F4B.7 or H32K16.1 or Y38H6C.17 or C44B7.6 or F59B2.2 or D1009.1 or F28D1.9 or Y49E10.20 or C03F11.3 or Y76A2B.6

10. Heme Transport by ABCg2
   ATP [cytosol] + H2O [cytosol] + Protoheme [cytosol] → ADP [cytosol] + H+ [cytosol] + Phosphate [cytosol] + Protoheme [extracellular space]
   Genes: F20B6.3

11. release of heme into the blood
   Protoheme [cytosol] ⇌ Protoheme [extracellular space]

12. PMTFATPtc
   ATP [cytosol] + Coenzyme A [cytosol] + Hexadecanoate (n-C16:0) [extracellular space] → AMP [cytosol] + Diphosphate [cytosol] + Palmitoyl-CoA (n-C16:0CoA) [cytosol]
   Genes: D1009.1 or F28D1.9

13. Serotonin Transport by Ent4
   H+ [extracellular space] + Serotonin [extracellular space] ⇌ H+ [cytosol] + Serotonin [cytosol]
   Genes: F27E11.2 or F27E11.1

14. THMDt2r
   H+ [extracellular space] + Thymidine [extracellular space] ⇌ H+ [cytosol] + Thymidine [cytosol]
   Genes: F52H2.4 or ZK822.5

15. TTDCAFATPtc
   ATP [cytosol] + Coenzyme A [cytosol] + tetradecanoate (n-C14:0) [extracellular space] → AMP [cytosol] + Diphosphate [cytosol] + Tetradecanoyl-CoA (n-C14:0CoA) [cytosol]
   Genes: D1009.1 or F28D1.9

16. TTDCAt
   tetradecanoate (n-C14:0) [extracellular space] → tetradecanoate (n-C14:0) [cytosol]
   Genes: C01G6.1 or M02F4.8 or Y69E1A.7 or F32A5.5 or K02G10.7

17. maltose transport (uniport)
   Maltose [extracellular space] ⇌ Maltose [cytosol]
   Genes: (R09B5.11) or (H17B01.1)
   Evidence: PMID 10421229, 12750891, 3170580, 8504756, 9230074

18. D-xylose reversible transport
   D-Xylose [extracellular space] ⇌ D-Xylose [cytosol]
   Genes: (R09B5.11) or (H17B01.1)
   Evidence: PMID 10421229, 12750891, 3170580, 8504756, 9230074

19. galactose transport (uniport)
   D-Galactose [extracellular space] ⇌ D-Galactose [cytosol]
   Genes: (R09B5.11) or (H17B01.1)
   Evidence: PMID 10421229, 12750891, 3170580, 8504756, 9230074

20. glucose transport (uniport)
   D-Glucose [extracellular space] ⇌ D-Glucose [cytosol]
   Genes: (R09B5.11) or (H17B01.1)
   Evidence: PMID 10421229, 12750891, 3170580, 8504756, 9230074

21. lactose transport (uniport)
   L-Lactate [extracellular space] ⇌ L-Lactate [cytosol]
   Genes: C49F8.2

22. mannose transport (uniport)
   D-Mannose [extracellular space] ⇌ D-Mannose [cytosol]
   Genes: (R09B5.11) or (H17B01.1)
   Evidence: PMID 10421229, 12750891, 3170580, 8504756, 9230074

23. succinate transport via sodium symport
   2 Sodium [extracellular space] + Succinate [extracellular space] ⇌ Succinate [cytosol] + 2 Sodium [cytosol]
   Genes: (F31F6.6) or (K08E5.2) or (R107.1)
   Evidence: PMID 12480943

24. sodium/proton exchanger
   H+ [cytosol] + Sodium [extracellular space] ⇌ H+ [extracellular space] + Sodium [cytosol]
   Genes: B0495.4
   Evidence: PMID 12939266

25. 4-aminobutyrate reversible transport in via sodium symport (1:2)
   2 Sodium [extracellular space] + 4-Aminobutanoate [extracellular space] ⇌ 4-Aminobutanoate [cytosol] + 2 Sodium [cytosol]
   Genes: T03F7.1
   Evidence: PMID 12719981

26. Na+-K+-Cl- cotransport (NH4+)
   Sodium [extracellular space] + 2 Chloride [extracellular space] + ammonia [extracellular space] ⇌ Sodium [cytosol] + 2 Chloride [cytosol] + ammonia [cytosol]
   Genes: Y37A1C.1

27. Na+-K+-Cl- cotransport
   potassium [extracellular space] + Sodium [extracellular space] + 2 Chloride [extracellular space] ⇌ Sodium [cytosol] + potassium [cytosol] + 2 Chloride [cytosol]
   Genes: Y37A1C.1

28. K+-Cl- cotransport
   potassium [extracellular space] + Chloride [extracellular space] ⇌ potassium [cytosol] + Chloride [cytosol]
   Genes: H16O14.1

29. D-aspartate transport via Na, H symport and K antiport
   H+ [extracellular space] + potassium [cytosol] + 3 Sodium [extracellular space] + D-Aspartate [extracellular space] → H+ [cytosol] + D-Aspartate [cytosol] + potassium [extracellular space] + 3 Sodium [cytosol]
   Genes: (C12D12.2) or (W03G1.1)
   Evidence: PMID 14530974
   Note: NOTES:SAB  see Kanai and Hediger 2003

30. Na+/Ca2+-K+ exchange
   potassium [extracellular space] + 4 Sodium [cytosol] + Ca2+ [extracellular space] ⇌ potassium [cytosol] + 4 Sodium [extracellular space] + Ca2+ [cytosol]
   Genes: (F35C12.2) or (Y32F6B.2)
   Evidence: PMID 10484410, 10662833, 11294880, 12379639, 14770312, 9478004

31. Ca ATPase, EC 3.6.3.6
   ATP [cytosol] + 3 H+ [cytosol] + H2O [cytosol] + Ca2+ [cytosol] → ADP [cytosol] + Phosphate [cytosol] + H+ [extracellular space] + Ca2+ [extracellular space]
   Genes: (Y67D8C.10) or (R05C11.3)
   Evidence: PMID 7876199, 8396145
   Note: NOTES:plasma membrane version (SR and ER versions also exist) stoichiometry actually varies (number of Ca/ATP transported). See 
                        PMID: 7876199 NJ

32. calcium / sodium antiporter (1:3), reversible
   3 Sodium [extracellular space] + Ca2+ [cytosol] ⇌ 3 Sodium [cytosol] + Ca2+ [extracellular space]
   Genes: (C10G8.5) or (Y113G7A.4)

33. L-aspartate transport via Na, H symport and K antiport
   H+ [extracellular space] + potassium [cytosol] + 3 Sodium [extracellular space] + L-Aspartate [extracellular space] → H+ [cytosol] + L-Aspartate [cytosol] + potassium [extracellular space] + 3 Sodium [cytosol]
   Genes: (C12D12.2) or (W03G1.1)
   Evidence: PMID 14530974
   Note: NOTES:SAB  see Kanai and Hediger 2003

34. Aspartate transport
   L-Aspartate [cytosol] ⇌ L-Aspartate [extracellular space]

35. Glutamate transport via Na, H symport and K antiport
   H+ [extracellular space] + potassium [cytosol] + 3 Sodium [extracellular space] + L-Glutamate [extracellular space] → H+ [cytosol] + L-Glutamate [cytosol] + potassium [extracellular space] + 3 Sodium [cytosol]
   Genes: (C12D12.2) or (W03G1.1)
   Evidence: PMID 14530974
   Note: NOTES:SAB  see Kanai and Hediger 2003

36. L-glutamate secretion via secretory vesicle (ATP driven), EC 3.6.3.21
   ATP [cytosol] + H2O [cytosol] + L-Glutamate [cytosol] → ADP [cytosol] + H+ [cytosol] + Phosphate [cytosol] + L-Glutamate [extracellular space]
   Genes: ZK512.6
   Evidence: PMID 11432869, 12811560, 15383652
   Note: NOTES:SAB This reaction represents the ATP driven secretion of glu from the cell.  It leaves out the vesicle because a 
                        compartment is not available for that. ATP demand is not known stoichiometrically.

37. Glutamate transport
   L-Glutamate [cytosol] ⇌ L-Glutamate [extracellular space]

38. Cys-Gly transport in via proton symport
   2 H+ [extracellular space] + Cys-Gly [extracellular space] → 2 H+ [cytosol] + Cys-Gly [cytosol]
   Genes: F56F4.5

39. phosphate transport in/out via three Na+ symporter
   Phosphate [extracellular space] + 3 Sodium [extracellular space] ⇌ Phosphate [cytosol] + 3 Sodium [cytosol]
   Genes: ZK563.2

40. ornithine transport via diffusion (extracellular to cytosol)
   Ornithine [extracellular space] → Ornithine [cytosol]
   Genes: (F23F1.6) or (B0454.6) or (C50D2.2)

41. 5-hydroxy-L-tryptophan secretion via secretory vesicle (ATP driven)
   ATP [cytosol] + H2O [cytosol] + 5-Hydroxy-L-tryptophan [cytosol] → ADP [cytosol] + H+ [cytosol] + Phosphate [cytosol] + 5-Hydroxy-L-tryptophan [extracellular space]
   Genes: W01C8.6

42. phosphate transport in/out via Na+ symporter
   Phosphate [extracellular space] + 1.5 Sodium [extracellular space] ⇌ Phosphate [cytosol] + 1.5 Sodium [cytosol]
   Genes: (C48A7.2) or (F09G2.3) or (B0222.3) or (B0222.2)

43. 5-formyltetrahydrofolate transport via anion exchange
   H2O [cytosol] + 5-Formyltetrahydrofolate [extracellular space] ⇌ H2O [extracellular space] + 5-Formyltetrahydrofolate [cytosol]
   Genes: (F56D2.2) or (F56D2.5)

44. Lipoic acid transport
   (R)-lipoate [cytosol] ⇌ (R)-lipoate [extracellular space]

45. Phosphate transport
   Phosphate [cytosol] ⇌ Phosphate [extracellular space]

46. Water transport
   H2O [cytosol] ⇌ H2O [extracellular space]

47. Proton transport
   H+ [cytosol] ⇌ H+ [extracellular space]

48. CO2 transport
   CO2 [cytosol] ⇌ CO2 [extracellular space]

49. Arginine transport
   L-Arginine [cytosol] ⇌ L-Arginine [extracellular space]

50. Histidine transport
   L-Histidine [cytosol] ⇌ L-Histidine [extracellular space]

51. Threonine transport
   L-Threonine [cytosol] ⇌ L-Threonine [extracellular space]

52. Tryptophan transport
   L-Tryptophan [cytosol] ⇌ L-Tryptophan [extracellular space]

53. Urea transport
   Urea [cytosol] ⇌ Urea [extracellular space]

54. O2 transport
   O2 [cytosol] ⇌ O2 [extracellular space]

55. Lysine transport
   L-Lysine [cytosol] ⇌ L-Lysine [extracellular space]

56. Phenylalanine transport
   L-Phenylalanine [cytosol] ⇌ L-Phenylalanine [extracellular space]

57. Ammonia transport
   ammonia [cytosol] ⇌ ammonia [extracellular space]

58. ammonia transport via proton antiport
   H+ [extracellular space] + ammonia [cytosol] ⇌ H+ [cytosol] + ammonia [extracellular space]
   Genes: (F08F3.3) or (B0240.1)

59. Vitamin B12 transport
   Adenosylcobalamin [cytosol] ⇌ Adenosylcobalamin [extracellular space]

60. THF transport
   5,6,7,8-Tetrahydrofolate [extracellular space] + hydroxyl [cytosol] ⇌ 5,6,7,8-Tetrahydrofolate [cytosol] + hydroxyl [extracellular space]
   Genes: C06H2.4
   Note: LOCUS:_folt-1

61. myoinositol transport
   myo-Inositol [cytosol] ⇌ myo-Inositol [extracellular space]

62. N Acetylglucosamine transport
   N-Acetyl-D-glucosamine [cytosol] ⇌ N-Acetyl-D-glucosamine [extracellular space]

63. Thymine transport
   Thymine [cytosol] ⇌ Thymine [extracellular space]

64. cytidine transport
   Cytidine [cytosol] ⇌ Cytidine [extracellular space]

65. Adenosine transport
   Adenosine [cytosol] ⇌ Adenosine [extracellular space]

66. PABA transport
   p-aminobenzoate [cytosol] ⇌ p-aminobenzoate [extracellular space]

67. thiamin transport
   Thiamin [cytosol] ⇌ Thiamin [extracellular space]

68. biotin transport
   biotin [cytosol] ⇌ biotin [extracellular space]

69. Pantothenate transport
   (R)-Pantothenate [cytosol] ⇌ (R)-Pantothenate [extracellular space]

70. Niacin transport
   Nicotinate [cytosol] ⇌ Nicotinate [extracellular space]

71. Niacinamide transport
   Nicotinamide [cytosol] ⇌ Nicotinamide [extracellular space]

72. Pyridoxamine transport
   Pyridoxamine [cytosol] ⇌ Pyridoxamine [extracellular space]

73. Pyridoxine transport
   Pyridoxine [cytosol] ⇌ Pyridoxine [extracellular space]

74. Pyridoxal transport
   Pyridoxal [cytosol] ⇌ Pyridoxal [extracellular space]

75. Riboflavin transport
   Riboflavin [cytosol] ⇌ Riboflavin [extracellular space]

76. Sitosterol transport
   sitosterol [cytosol] ⇌ sitosterol [extracellular space]

77. Asparagine transport
   L-Asparagine [cytosol] ⇌ L-Asparagine [extracellular space]

78. Alanine transport
   L-Alanine [cytosol] ⇌ L-Alanine [extracellular space]

79. Cysteine transport
   L-Cysteine [cytosol] ⇌ L-Cysteine [extracellular space]

80. Glutamine transport
   L-Glutamine [cytosol] ⇌ L-Glutamine [extracellular space]

81. Glycine transport
   Glycine [cytosol] ⇌ Glycine [extracellular space]

82. Tyrosine transport
   L-Tyrosine [cytosol] ⇌ L-Tyrosine [extracellular space]

83. Peptides transport
   Peptide [cytosol] ⇌ Peptide [extracellular space]

84. Glycogenin transport
   glycogenin [cytosol] ⇌ glycogenin [extracellular space]

85. transport formate
   Formate [cytosol] ⇌ Formate [extracellular space]

86. transport gthrd
   Reduced glutathione [cytosol] ⇌ Reduced glutathione [extracellular space]

87. choline, sodium cotransport
   Sodium [extracellular space] + Choline [extracellular space] ⇌ Choline [cytosol] + Sodium [cytosol]
   Genes: C48D1.3
   Evidence: PMID 11027560, 11068039, 12675135

88. Choline transport
   Choline [cytosol] ⇌ Choline [extracellular space]
   Genes: C48D1.3
   Note: LOCUS:_C48D1.3

89. GSNt2r
   H+ [extracellular space] + Guanosine [extracellular space] ⇌ H+ [cytosol] + Guanosine [cytosol]
   Genes: F52H2.4 or ZK822.5

90. Guanosine transport
   Guanosine [cytosol] ⇌ Guanosine [extracellular space]

91. ILEB0AT2tc
   Sodium [extracellular space] + L-Isoleucine [extracellular space] ⇌ L-Isoleucine [cytosol] + Sodium [cytosol]
   Genes: C14F11.1 or C44E4.3

92. Isoleucine transport
   L-Isoleucine [cytosol] ⇌ L-Isoleucine [extracellular space]

93. LEUB0AT2tc
   Sodium [extracellular space] + L-Leucine [extracellular space] ⇌ L-Leucine [cytosol] + Sodium [cytosol]
   Genes: C14F11.1 or C44E4.3

94. Leucine transport
   L-Leucine [cytosol] ⇌ L-Leucine [extracellular space]

95. METB0AT2tc
   Sodium [extracellular space] + L-Methionine [extracellular space] ⇌ L-Methionine [cytosol] + Sodium [cytosol]
   Genes: C14F11.1 or C44E4.3 or M01G5.5

96. Methionine transport
   L-Methionine [cytosol] ⇌ L-Methionine [extracellular space]

97. PROB0AT2tc
   Sodium [extracellular space] + L-Proline [extracellular space] ⇌ L-Proline [cytosol] + Sodium [cytosol]
   Genes: C14F11.1 or C44E4.3

98. Proline transport
   L-Proline [cytosol] ⇌ L-Proline [extracellular space]

99. URIt2r
   H+ [extracellular space] + Uridine [extracellular space] ⇌ H+ [cytosol] + Uridine [cytosol]
   Genes: F52H2.4 or ZK822.5

100. Uridine transport
   Uridine [cytosol] ⇌ Uridine [extracellular space]

101. VALB0AT2tc
   Sodium [extracellular space] + L-Valine [extracellular space] ⇌ L-Valine [cytosol] + Sodium [cytosol]
   Genes: C14F11.1 or C44E4.3

102. Valine transport
   L-Valine [cytosol] ⇌ L-Valine [extracellular space]

103. Serine/Lysine Na-dependent exchange (Ser in)
   L-Lysine [cytosol] + Sodium [extracellular space] + L-Serine [extracellular space] → L-Serine [cytosol] + Sodium [cytosol] + L-Lysine [extracellular space]
   Genes: (F27C8.1 and F07C3.7) or (F27C8.1 and F52H2.2)
   Evidence: PMID 14770310
   Note: NOTES:SAB  see PMID 14770310

104. Serine transport
   L-Serine [cytosol] ⇌ L-Serine [extracellular space]

105. bicarbonate transport (Na/HCO3 cotransport)
   Bicarbonate [extracellular space] + Sodium [extracellular space] ⇌ Bicarbonate [cytosol] + Sodium [cytosol]
   Genes: F52B5.1
   Evidence: PMID 10993873, 14722772

106. sulfate transport via bicarbonate countertransport
   2 Bicarbonate [cytosol] + Sulfate [extracellular space] → Sulfate [cytosol] + 2 Bicarbonate [extracellular space]
   Genes: F14D12.5
   Evidence: PMID 12759755

107. oxalate transport via bicarbonate countertransport
   2 Bicarbonate [cytosol] + oxalate [extracellular space] → 2 Bicarbonate [extracellular space] + oxalate [cytosol]
   Genes: F14D12.5
   Evidence: PMID 12759755

108. Dopamine reversible transport in via sodium symport (1:2)
   2 Sodium [extracellular space] + Dopamine [extracellular space] ⇌ Dopamine [cytosol] + 2 Sodium [cytosol]
   Genes: T23G5.5
   Evidence: PMID 12719981

109. Dopamine secretion via secretory vesicle (ATP driven)
   ATP [cytosol] + H2O [cytosol] + Dopamine [cytosol] → ADP [cytosol] + H+ [cytosol] + Phosphate [cytosol] + Dopamine [extracellular space]
   Genes: W01C8.6

Subsystem: Transport Extracellular